NAD/NADP Cofactor Biosynthesis in an organism or community that the file does not name
Subsystem of iMR539_curated (GabYvonDurocher/etcGEMs), a genome-scale metabolic model of an organism or community that the file does not name. It holds 9 reactions and 6 genes.

1. quinolinate synthase, EC 2.5.1.72
   Iminoaspartate + Glycerone-phosphate => H+ + 2 H2O + Phosphate + Quinolinate  (cytosol)
   Genes: MMP1242

2. Nicotinate-nucleotide:pyrophosphate phosphoribosyltransferase, EC 2.4.2.19
   2 H+ + Quinolinate + PRPP => CO2 + PPi + Nicotinate ribonucleotide  (cytosol)
   Genes: MMP0877

3. ATP:nicotinamide-nucleotide adenylyltransferase, EC 2.7.7.1, 2.7.7.18
   ATP + Nicotinate ribonucleotide => PPi + Deamido-NAD  (cytosol)

4. Deamino-NAD+:ammonia ligase (AMP-forming), EC 6.3.1.5
   ATP + NH3 + Deamido-NAD => NAD + PPi + AMP  (cytosol)
   Genes: MMP1349

5. NAD kinase (dTTP), EC 2.7.1.23
   NAD + TTP <=> NADP + dTDP  (cytosol)
   Genes: MMP1489

6. ADPribose ribophosphohydrolase, EC 3.6.1.13
   H2O + ADPribose => ribose-5-phosphate + AMP  (cytosol)
   Genes: MMP0339

7. ATP:nicotinamide-nucleotide adenylyltransferase, EC 2.7.7.1, 2.7.7.18
   ATP + Nicotinamide ribonucleotide <=> NAD + PPi  (cytosol)
   Genes: MMP1578

8. ATP:NAD+ 2'-phosphotransferase, EC 2.7.1.23
   NAD + ATP <=> NADP + ADP  (cytosol)
   Genes: MMP1489

9. Nicotinate D-ribonucleotide:pyrophosphate phosphoribosyltransferase, EC 2.4.2.11
   H+ + Niacin + PRPP => PPi + Nicotinate ribonucleotide  (cytosol)